One subsystem of blankName (saracardoso/Metabolic_Models), a genome-scale metabolic model of Homo sapiens: 242 reactions (part 1 of 2).

- 2 H2O + Alanyl-Arginyl-Cysteine => alanine + arginine + cysteine in the cytosol. Metabolism (Formation/Degradation) of AlaArgCys, no gene assigned. Closed in the default model.
- arginine + D-alanyl-D-alanine => H2O + Arginyl-Alanyl-Alanine in the cytosol. Metabolism (Formation/Degradation) of ArgAlaAla, no gene assigned. Closed in the default model.
- arginine + Glycyl-Glycine => H2O + Arginyl-Glycyl-Glycine in the cytosol. Metabolism (Formation/Degradation) of ArgGlyGly, no gene assigned. Closed in the default model.
- 2 H2O + Alanyl-Arginyl-Glycine => alanine + arginine + glycine in the cytosol. Metabolism (Formation/Degradation) of AlaArgGly, no gene assigned. Closed in the default model.
- 2 H2O + Alanyl-Asparaginyl-Leucine => alanine + asparagine + leucine in the cytosol. Metabolism (Formation/Degradation) of AlaAsnLeu, no gene assigned. Closed in the default model.
- 2 H2O + Alanyl-Glycyl-Lysine => alanine + glycine + lysine in the cytosol. Metabolism (Formation/Degradation) of AlaGlyLys, no gene assigned. Closed in the default model.
- 2 H2O + Alanyl-Histidyl-Alanine => 2 alanine + histidine in the cytosol. Metabolism (Formation/Degradation) of AlaHisAla, no gene assigned. Closed in the default model.
- 2 H2O + Alanyl-Lysine-Threonine => alanine + lysine + threonine in the cytosol. Metabolism (Formation/Degradation) of AlaLysThr, no gene assigned. Closed in the default model.
- 2 H2O + Arginyl-Alanine-Phenylalanine => alanine + arginine + phenylalanine in the cytosol. Metabolism (Formation/Degradation) of ArgAlaPhe, no gene assigned. Closed in the default model.
- 2 H2O + Arginyl-Alanyl-Threonine => alanine + arginine + threonine in the cytosol. Metabolism (Formation/Degradation) of ArgAlaThr, no gene assigned. Closed in the default model.
- H2O + Arginyl-Arginine => 2 arginine in the cytosol. Metabolism (Formation/Degradation) of ArgArg, no gene assigned. Closed in the default model.
- 2 H2O + Arginyl-Arginyl-Lysine => 2 arginine + lysine in the cytosol. Metabolism (Formation/Degradation) of ArgArgLys, no gene assigned. Closed in the default model.
- 2 H2O + Arginyl-Arginyl-Metheonine => 2 arginine + methionine in the cytosol. Metabolism (Formation/Degradation) of ArgArgMet, no gene assigned. Closed in the default model.
- 2 H2O + Arginyl-Cystinyl-Glycine => arginine + cysteine + glycine in the cytosol. Metabolism (Formation/Degradation) of ArgCysGly, no gene assigned. Closed in the default model.
- 2 H2O + Arginyl-Cystinyl-Serine => arginine + cysteine + serine in the cytosol. Metabolism (Formation/Degradation) of ArgCysSer, no gene assigned. Closed in the default model.
- 2 H2O + Arginyl-Glutamyl-Glutamate => arginine + 2 glutamate in the cytosol. Metabolism (Formation/Degradation) of ArgGluGlu, no gene assigned. Closed in the default model.
- 2 H2O + Arginyl-Glutamyl-Proline => arginine + glutamate + proline in the cytosol. Metabolism (Formation/Degradation) of ArgGluPro, no gene assigned. Closed in the default model.
- 2 H2O + Arginyl-Histidyl-Threonine => arginine + histidine + threonine in the cytosol. Metabolism (Formation/Degradation) of ArgHisThr, no gene assigned. Closed in the default model.
- 2 H2O + Arginyl-Leucyl-Phenylalanine => arginine + leucine + phenylalanine in the cytosol. Metabolism (Formation/Degradation) of ArgLeuPhe, no gene assigned. Closed in the default model.
- 2 H2O + Arginyl-Lysyl-Aspartate => arginine + aspartate + lysine in the cytosol. Metabolism (Formation/Degradation) of ArgLysAsp, no gene assigned. Closed in the default model.
- 2 H2O + Arginyl-Phenylalanine-Arginine => 2 arginine + phenylalanine in the cytosol. Metabolism (Formation/Degradation) of ArgPheArg, no gene assigned. Closed in the default model.
- 2 H2O + Arginyl-Prolyl-Methionine => arginine + methionine + proline in the cytosol. Metabolism (Formation/Degradation) of ArgProMet, no gene assigned. Closed in the default model.
- 2 H2O + Arginyl-Prolyl-Threonine => arginine + proline + threonine in the cytosol. Metabolism (Formation/Degradation) of ArgProThr, no gene assigned. Closed in the default model.
- 2 H2O + Arginyl-Seryl-Serine => arginine + 2 serine in the cytosol. Metabolism (Formation/Degradation) of ArgSerSer, no gene assigned. Closed in the default model.
- 2 H2O + Argtyrval => arginine + tyrosine + valine in the cytosol. Metabolism (Formation/Degradation) of ArgtyrVal, no gene assigned. Closed in the default model.
- 2 H2O + Arginyl-Valyl-Cysteine => arginine + cysteine + valine in the cytosol. Metabolism (Formation/Degradation) of ArgValCys, no gene assigned. Closed in the default model.
- 2 H2O + Arginyl-Valyl-Tryptophan => arginine + tryptophan + valine in the cytosol. Metabolism (Formation/Degradation) of ArgValTrp, no gene assigned. Closed in the default model.
- tryptophan + Glycylleucine => H2O + Tryptophanyl-Glycyl-Leucine in the cytosol. Metabolism (Formation/Degradation) of TrpGlyLeu, no gene assigned. Closed in the default model.
- tryptophan + Glycyl-Phenylalanine => H2O + Tryptophanyl-Glycyl-Phenylalanine in the cytosol. Metabolism (Formation/Degradation) of TrpGlyPhe, no gene assigned. Closed in the default model.
- tryptophan + L-Prolinylglycine => H+ + H2O + Tryptophanyl-Prolyl-Glycine in the cytosol. Metabolism (Formation/Degradation) of TrpProGly, no gene assigned. Closed in the default model.
- 2 H2O + Asparaginyl-Asparaginyl-Arginine => arginine + 2 asparagine in the cytosol. Metabolism (Formation/Degradation) of AsnAsnArg, no gene assigned. Closed in the default model.
- 2 H2O + Asparaginyl-Cysteinyl-Cysteine => asparagine + 2 cysteine in the cytosol. Metabolism (Formation/Degradation) of AsnCysCys, no gene assigned. Closed in the default model.
- 2 H2O + Asparaginyl-Methionyl-Proline => asparagine + methionine + proline in the cytosol. Metabolism (Formation/Degradation) of AsnMetPro, no gene assigned. Closed in the default model.
- 2 H2O + Asparaginyl-Phenylalanyl-Aspartate => asparagine + aspartate + phenylalanine in the cytosol. Metabolism (Formation/Degradation) of AsnPheAsp, no gene assigned. Closed in the default model.
- 2 H2O + Asparaginyl-Phenylalanyl-Cysteine => asparagine + cysteine + phenylalanine in the cytosol. Metabolism (Formation/Degradation) of AsnPheCys, no gene assigned. Closed in the default model.
- 2 H2O + Asparaginyl-Tyrosyl-Glycine => asparagine + glycine + tyrosine in the cytosol. Metabolism (Formation/Degradation) of AsntyrGly, no gene assigned. Closed in the default model.
- 2 H2O + Asparaginyl-Tyrosyl-Phenylalanine => asparagine + phenylalanine + tyrosine in the cytosol. Metabolism (Formation/Degradation) of AsntyrPhe, no gene assigned. Closed in the default model.
- 2 H2O + Asparaginyl-Tyrosyl-Threonine => asparagine + threonine + tyrosine in the cytosol. Metabolism (Formation/Degradation) of AsntyrThr, no gene assigned. Closed in the default model.
- 2 H2O + Asparaginyl-Alanyl-Arginine => alanine + arginine + aspartate in the cytosol. Metabolism (Formation/Degradation) of AspAlaArg, no gene assigned. Closed in the default model.
- 2 H2O + Aspartyl-Asparaginyl-Glutamate => asparagine + aspartate + glutamate in the cytosol. Metabolism (Formation/Degradation) of AspAsnGlu, no gene assigned. Closed in the default model.
- H2O + Aspartyl-Glutamate => aspartate + glutamate in the cytosol. Metabolism (Formation/Degradation) of AspGlu, no gene assigned. Closed in the default model.
- 2 H2O + Aspartyl-Glutamyl-Proline => aspartate + glutamate + proline in the cytosol. Metabolism (Formation/Degradation) of AspGluPro, no gene assigned. Closed in the default model.
- 2 H2O + Aspartyl-Glutamyl-Tryptophan => aspartate + glutamate + tryptophan in the cytosol. Metabolism (Formation/Degradation) of AspGluTrp, no gene assigned. Closed in the default model.
- 2 H2O + Aspartyl-Histidyl-Cysteine => aspartate + cysteine + histidine in the cytosol. Metabolism (Formation/Degradation) of AspHisCys, no gene assigned. Closed in the default model.
- 2 H2O + Aspartyl-Histidyl-Proline => aspartate + histidine + proline in the cytosol. Metabolism (Formation/Degradation) of AspHisPro, no gene assigned. Closed in the default model.
- 2 H2O + Aspartyl-Lysyl-Glutamate => aspartate + glutamate + lysine in the cytosol. Metabolism (Formation/Degradation) of AspLysGlu, no gene assigned. Closed in the default model.
- 2 H2O + Aspartyl-Lysyl-Histidine => aspartate + histidine + lysine in the cytosol. Metabolism (Formation/Degradation) of AspLysHis, no gene assigned. Closed in the default model.
- 2 H2O + Aspartyl-Methionyl-Aspartate => 2 aspartate + methionine in the cytosol. Metabolism (Formation/Degradation) of AspMetAsp, no gene assigned. Closed in the default model.
- 2 H2O + Aspartyl-Prolyl-Lysine => aspartate + lysine + proline in the cytosol. Metabolism (Formation/Degradation) of AspProLys, no gene assigned. Closed in the default model.
- 2 H2O + Aspartyl-Valyl-Asparagine => asparagine + aspartate + valine in the cytosol. Metabolism (Formation/Degradation) of AspValAsn, no gene assigned. Closed in the default model.
- 2 H2O + Cystyl-Asparaginyl-Methionine => asparagine + cysteine + methionine in the cytosol. Metabolism (Formation/Degradation) of CysAsnMet, no gene assigned. Closed in the default model.
- 2 H2O + Cystyl-Aspartyl-Phenylalanine => aspartate + cysteine + phenylalanine in the cytosol. Metabolism (Formation/Degradation) of CysAspPhe, no gene assigned. Closed in the default model.
- H2O + Cystyl-Cysteine => 2 cysteine in the cytosol. Metabolism (Formation/Degradation) of CysCys, no gene assigned. Closed in the default model.
- 2 H2O + Cystyl-Glutaminyl-Methionine => cysteine + glutamine + methionine in the cytosol. Metabolism (Formation/Degradation) of CysGlnMet, no gene assigned. Closed in the default model.
- 2 H2O + Cystyl-Glutamyl-Histidine => cysteine + glutamate + histidine in the cytosol. Metabolism (Formation/Degradation) of CysGluHis, no gene assigned. Closed in the default model.
- 2 H2O + Cystyl-Glutamyl-Tryptophan => cysteine + glutamate + tryptophan in the cytosol. Metabolism (Formation/Degradation) of CysGluTrp, no gene assigned. Closed in the default model.
- 2 H2O + Cystyl-Leucyl-Threonine => cysteine + leucine + threonine in the cytosol. Metabolism (Formation/Degradation) of CysLeuThr, no gene assigned. Closed in the default model.
- 2 H2O + Cystyl-Seryl-Methionine => cysteine + methionine + serine in the cytosol. Metabolism (Formation/Degradation) of CysSerMet, no gene assigned. Closed in the default model.
- 2 H2O + Cystyl-Tyrosyl-Asparagine => asparagine + cysteine + tyrosine in the cytosol. Metabolism (Formation/Degradation) of CystyrAsn, no gene assigned. Closed in the default model.
- 2 H2O + Glutaminyl-Asparaginyl-Glutamine => asparagine + 2 glutamine in the cytosol. Metabolism (Formation/Degradation) of GlnAsnGln, no gene assigned. Closed in the default model.
- 2 H2O + Glutaminyl-Histidyl-Histidine => glutamine + 2 histidine in the cytosol. Metabolism (Formation/Degradation) of GlnHisHis, no gene assigned. Closed in the default model.
- 2 H2O + Glutaminyl-Histidyl-Lysine => glutamine + histidine + lysine in the cytosol. Metabolism (Formation/Degradation) of GlnHisLys, no gene assigned. Closed in the default model.
- 2 H2O + Glutaminyl-Lysyl-Lysine => glutamine + 2 lysine in the cytosol. Metabolism (Formation/Degradation) of GlnLysLys, no gene assigned. Closed in the default model.
- 2 H2O + Glutaminyl-Lysyl-Tryptophan => glutamine + lysine + tryptophan in the cytosol. Metabolism (Formation/Degradation) of GlnLysTrp, no gene assigned. Closed in the default model.
- 2 H2O + Glutaminyl-Prolyl-Glutamate => glutamate + glutamine + proline in the cytosol. Metabolism (Formation/Degradation) of GlnProGlu, no gene assigned. Closed in the default model.
- 2 H2O + Glutaminyl-Tryptophanyl-Glutamate => glutamate + glutamine + tryptophan in the cytosol. Metabolism (Formation/Degradation) of GlnTrpGlu, no gene assigned. Closed in the default model.
- 2 H2O + Glutaminyl-Tyrosyl-Leucine => glutamine + leucine + tyrosine in the cytosol. Metabolism (Formation/Degradation) of GlntyrLeu, no gene assigned. Closed in the default model.
- 2 H2O + Glutaminyl-Arginyl-Leucine => arginine + glutamate + leucine in the cytosol. Metabolism (Formation/Degradation) of GluArgLeu, no gene assigned. Closed in the default model.
- 2 H2O + Glutaminyl-Asparaginyl-Leucine => asparagine + glutamate + leucine in the cytosol. Metabolism (Formation/Degradation) of GluAsnLeu, no gene assigned. Closed in the default model.
- H2O + Glutamyl-Glutamate => 2 glutamate in the cytosol. Metabolism (Formation/Degradation) of GluGlu, no gene assigned. Closed in the default model.
- 2 H2O + Glutamyl-Isoleucyl-Lysine => glutamate + isoleucine + lysine in the cytosol. Metabolism (Formation/Degradation) of GluIleLys, no gene assigned. Closed in the default model.
- H2O + Glutamyl-Leucine => glutamate + leucine in the cytosol. Metabolism (Formation/Degradation) of GluLeu, no gene assigned. Closed in the default model.
- H2O + Glutamyl-Methionine => glutamate + methionine in the cytosol. Metabolism (Formation/Degradation) of GluMet, no gene assigned. Closed in the default model.
- 2 H2O + Glutamyl-Methioninyl-Histidine => glutamate + histidine + methionine in the cytosol. Metabolism (Formation/Degradation) of GluMetHis, no gene assigned. Closed in the default model.
- H2O + Glutamyl-Threonine => glutamate + threonine in the cytosol. Metabolism (Formation/Degradation) of GluThr, no gene assigned. Closed in the default model.
- 2 H2O + Glutamyl-Threonyl-Lysine => glutamate + lysine + threonine in the cytosol. Metabolism (Formation/Degradation) of GluThrLys, no gene assigned. Closed in the default model.
- 2 H2O + Glutamyl-Tryptophanyl-Alanine => alanine + glutamate + tryptophan in the cytosol. Metabolism (Formation/Degradation) of GluTrpAla, no gene assigned. Closed in the default model.
- 2 H2O + Glycyl-Histidyl-Asparagine => asparagine + glycine + histidine in the cytosol. Metabolism (Formation/Degradation) of GlyHisAsn, no gene assigned. Closed in the default model.
- 2 H2O + Glycyl-Histidyl-Lysine => glycine + histidine + lysine in the cytosol. Metabolism (Formation/Degradation) of GlyHisLys, no gene assigned. Closed in the default model.
- 2 H2O + Glycyl-Lysyl-Cysteine => cysteine + glycine + lysine in the cytosol. Metabolism (Formation/Degradation) of GlyLysCys, no gene assigned. Closed in the default model.
- 2 H2O + Glycyl-Lysyl-Phenylalanine => glycine + lysine + phenylalanine in the cytosol. Metabolism (Formation/Degradation) of GlyLysPhe, no gene assigned. Closed in the default model.
- 2 H2O + Glycyl-Tyrosyl-Lysine => glycine + lysine + tyrosine in the cytosol. Metabolism (Formation/Degradation) of GlytyrLys, no gene assigned. Closed in the default model.
- 2 H2O + Glycyl-Valyl-Histidine => glycine + histidine + valine in the cytosol. Metabolism (Formation/Degradation) of GlyValHis, no gene assigned. Closed in the default model.
- 2 H2O + Histidyl-Arginyl-Cysteine => arginine + cysteine + histidine in the cytosol. Metabolism (Formation/Degradation) of HisArgCys, no gene assigned. Closed in the default model.
- 2 H2O + Histidyl-Arginyl-Serine => arginine + histidine + serine in the cytosol. Metabolism (Formation/Degradation) of HisArgSer, no gene assigned. Closed in the default model.
- H2O + Histidyl-Aspartate => aspartate + histidine in the cytosol. Metabolism (Formation/Degradation) of HisAsp, no gene assigned. Closed in the default model.
- 2 H2O + Histidyl-Cystyl-Cysteine => 2 cysteine + histidine in the cytosol. Metabolism (Formation/Degradation) of HisCysCys, no gene assigned. Closed in the default model.
- 2 H2O + Histidyl-Glutaminyl-Alanine => alanine + glutamine + histidine in the cytosol. Metabolism (Formation/Degradation) of HisGlnAla, no gene assigned. Closed in the default model.
- H2O + Histidyl-Glutamate => glutamate + histidine in the cytosol. Metabolism (Formation/Degradation) of HisGlu, no gene assigned. Closed in the default model.
- 2 H2O + Histidyl-Glutamyl-Glutamine => glutamate + glutamine + histidine in the cytosol. Metabolism (Formation/Degradation) of HisGluGln, no gene assigned. Closed in the default model.
- 2 H2O + Histidyl-Lysyl-Lysine => glycine + histidine + lysine in the cytosol. Metabolism (Formation/Degradation) of HisGlyLys, no gene assigned. Closed in the default model.
- 2 H2O + Histidyl-Histidyl-Lysine => 2 histidine + lysine in the cytosol. Metabolism (Formation/Degradation) of HisHisLys, no gene assigned. Closed in the default model.
- 2 H2O + Histidyl-Lysyl-Alanine => alanine + histidine + lysine in the cytosol. Metabolism (Formation/Degradation) of HisLysAla, no gene assigned. Closed in the default model.
- 2 H2O + Histidyl-Lysyl-Glutamate => glutamate + histidine + lysine in the cytosol. Metabolism (Formation/Degradation) of HisLysGlu, no gene assigned. Closed in the default model.
- 2 H2O + Histidyl-Lysyl-Isoleucine => histidine + isoleucine + lysine in the cytosol. Metabolism (Formation/Degradation) of HisLysIle, no gene assigned. Closed in the default model.
- 2 H2O + Histidyl-Lysyl-Threonine => histidine + lysine + threonine in the cytosol. Metabolism (Formation/Degradation) of HisLysThr, no gene assigned. Closed in the default model.
- 2 H2O + Histidyl-Lysyl-Valine => histidine + lysine + valine in the cytosol. Metabolism (Formation/Degradation) of HisLysVal, no gene assigned. Closed in the default model.
- H2O + Histidyl-Methionine => histidine + methionine in the cytosol. Metabolism (Formation/Degradation) of HisMet, no gene assigned. Closed in the default model.
- 2 H2O + Histidyl-Methionyl-Glutamine => glutamine + histidine + methionine in the cytosol. Metabolism (Formation/Degradation) of HisMetGln, no gene assigned. Closed in the default model.
- 2 H2O + Histidyl-Phenylalanyl-Arginine => arginine + histidine + phenylalanine in the cytosol. Metabolism (Formation/Degradation) of HisPheArg, no gene assigned. Closed in the default model.
- 2 H2O + Histidyl-Prolyl-Lysine => histidine + lysine + proline in the cytosol. Metabolism (Formation/Degradation) of HisProLys, no gene assigned. Closed in the default model.
- 2 H2O + Histidyl-Tryptophanyl-Histidine => 2 histidine + tryptophan in the cytosol. Metabolism (Formation/Degradation) of HisTrpHis, no gene assigned. Closed in the default model.
- 2 H2O + Isoleucyl-Arginyl-Isoleucine => arginine + 2 isoleucine in the cytosol. Metabolism (Formation/Degradation) of IleArgIle, no gene assigned. Closed in the default model.
- 2 H2O + Isoleucyl-Asparaginyl-Histidine => asparagine + histidine + isoleucine in the cytosol. Metabolism (Formation/Degradation) of IleAsnHis, no gene assigned. Closed in the default model.
- H2O + Isolecyl-Aspartate => aspartate + isoleucine in the cytosol. Metabolism (Formation/Degradation) of IleAsp, no gene assigned. Closed in the default model.
- 2 H2O + Isolecyl-Glutaminyl-Glutamate => glutamate + glutamine + isoleucine in the cytosol. Metabolism (Formation/Degradation) of IleGlnGlu, no gene assigned. Closed in the default model.
- 2 H2O + Isolecyl-Glycyl-Arginine => arginine + glycine + isoleucine in the cytosol. Metabolism (Formation/Degradation) of IleGlyArg, no gene assigned. Closed in the default model.
- 2 H2O + Isolecyl-Prolyl-Lysine => isoleucine + lysine + proline in the cytosol. Metabolism (Formation/Degradation) of IleProLys, no gene assigned. Closed in the default model.
- 2 H2O + Isolecyl-Seryl-Arginine => arginine + isoleucine + serine in the cytosol. Metabolism (Formation/Degradation) of IleSerArg, no gene assigned. Closed in the default model.
- 2 H2O + Isolecyl-Tryptophanyl-Tyrosine => isoleucine + tryptophan + tyrosine in the cytosol. Metabolism (Formation/Degradation) of IleTrptyr, no gene assigned. Closed in the default model.
- 2 H2O + Leucyl-Alanyl-Arginine => alanine + arginine + leucine in the cytosol. Metabolism (Formation/Degradation) of LeuAlaArg, no gene assigned. Closed in the default model.
- 2 H2O + Leucyl-Asparaginyl-Aspartate => asparagine + aspartate + leucine in the cytosol. Metabolism (Formation/Degradation) of LeuAsnAsp, no gene assigned. Closed in the default model.
- 2 H2O + Leucyl-Aspartyl-Lysine => aspartate + leucine + lysine in the cytosol. Metabolism (Formation/Degradation) of LeuAspLys, no gene assigned. Closed in the default model.
- 2 H2O + Leucyl-Leucyl-Tryptophan => 2 leucine + tryptophan in the cytosol. Metabolism (Formation/Degradation) of LeuLeuTrp, no gene assigned. Closed in the default model.
- H2O + Leucyl-Proline => leucine + proline in the cytosol. Metabolism (Formation/Degradation) of LeuPro, no gene assigned. Closed in the default model.
- 2 H2O + Leucyl-Prolyl-Arginine => arginine + leucine + proline in the cytosol. Metabolism (Formation/Degradation) of LeuProArg, no gene assigned. Closed in the default model.
- 2 H2O + Leucyl-Seryl-Tryptophan => leucine + serine + tryptophan in the cytosol. Metabolism (Formation/Degradation) of LeuSerTrp, no gene assigned. Closed in the default model.
- H2O + Leucyl-Tryptophan => leucine + tryptophan in the cytosol. Metabolism (Formation/Degradation) of LeuTrp, no gene assigned. Closed in the default model.
- 2 H2O + Leucyl-Tryptophanyl-Arginine => arginine + leucine + tryptophan in the cytosol. Metabolism (Formation/Degradation) of LeuTrpArg, no gene assigned. Closed in the default model.
- 2 H2O + Leucyl-Tyrosyl-Tyrosine => leucine + 2 tyrosine in the cytosol. Metabolism (Formation/Degradation) of Leutyrtyr, no gene assigned. Closed in the default model.
- H2O + Leucyl-Valine => leucine + valine in the cytosol. Metabolism (Formation/Degradation) of LeuVal, no gene assigned. Closed in the default model.
- H+ + 2 H2O + Lysyl-Arginyl-Leucine => arginine + leucine + lysine in the cytosol. Metabolism (Formation/Degradation) of LysArgLeu, no gene assigned. Closed in the default model.

Subsystem: Peptide metabolism